Nitrogen metabolism - Pectobacterium atrosepticum SCRI1043
KEGG pathway eca00910
Organism: Pectobacterium atrosepticum SCRI1043 (Prokaryotes > Bacteria > Enterobacteria > Pectobacterium)
Projected from a reference pathway through KEGG orthologs, so not all of it need apply to this organism.
Class: Metabolism > Energy metabolism

## Dissimilatory nitrate reduction, nitrate => ammonia (module M00530, complete in this genome)
(1) Nitrate => Nitrite. Nitrite + Acceptor + H2O <=> Nitrate + Reduced acceptor (R00798, EC 1.7.99.-). Catalysed by nitrate reductase / nitrite oxidoreductase, alpha subunit: narG (ECA2031); nitrate reductase / nitrite oxidoreductase, beta subunit: narH (ECA2032); assimilatory nitrate reductase catalytic subunit: nasA (ECA2990); nitrate reductase gamma subunit: narI (ECA2034); nitrate reductase (cytochrome): napA (ECA1896); nitrate reductase (cytochrome), electron transfer subunit: napB (ECA1893). Alternatively: Nitrate + Hydroquinone <=> Nitrite + Quinone + H2O (R09497, EC 1.7.5.1). Catalysed by nitrate reductase / nitrite oxidoreductase, alpha subunit: narG; nitrate reductase / nitrite oxidoreductase, beta subunit: narH; nitrate reductase gamma subunit: narI. Alternatively: 2 Ferrocytochrome + Nitrate <=> 2 Ferricytochrome + Nitrite + H2O (R03071, EC 1.9.6.1). Catalysed by nitrate reductase (cytochrome): napA.
(2) Nitrite => Ammonia. Ammonia + 3 NAD+ + 2 H2O <=> Nitrite + 3 NADH + 3 H+ (R00787, EC 1.7.1.15, 1.7.1.4). Catalysed by nitrite reductase [NAD(P)H]: nasB (ECA2991); nitrite reductase (NADH) large subunit: nirB (ECA4079); nitrite reductase (NADH) small subunit: nirD (ECA4080). Alternatively: Ammonia + 2 H2O + 6 Ferricytochrome c <=> Nitrite + 6 Ferrocytochrome c + 6 H+ (R05712, EC 1.7.2.2). Catalysed by nitrite reductase (cytochrome c-552): nrfA (ECA1875).

## Further reactions
* Nitrogen => Ammonia. 16 ATP + Nitrogen + 8 Reduced ferredoxin + 8 H+ + 16 H2O <=> 16 Orthophosphate + 16 ADP + 8 Oxidized ferredoxin + 2 Ammonia + Hydrogen (R05185, EC 1.18.6.1). Catalysed by nitrogenase molybdenum-iron protein alpha chain: nifD (ECA2955); nitrogenase iron protein NifH: nifH (ECA2956); nitrogenase molybdenum-iron protein beta chain: nifK (ECA2954).
* Nitrite => Ammonia. Ammonia + 3 NADP+ + 2 H2O <=> Nitrite + 3 NADPH + 3 H+ (R00789, EC 1.7.1.4). Catalysed by nitrite reductase [NAD(P)H]: nasB.
* Ammonia => L-Glutamine. ATP + L-Glutamate + Ammonia <=> ADP + Orthophosphate + L-Glutamine (R00253, EC 6.3.1.2). Catalysed by glutamine synthetase: glnA (ECA0029).
* L-Glutamate <=> Ammonia. L-Glutamate + NADP+ + H2O <=> 2-Oxoglutarate + Ammonia + NADPH + H+ (R00248, EC 1.4.1.13, 1.4.1.4). Catalysed by glutamate dehydrogenase (NADP+): gdhA (ECA0051); glutamate synthase (NADPH) large chain: gltB (ECA0312); glutamate synthase (NADPH) small chain: gltD (ECA0311).
* L-Glutamine => L-Glutamate. 2 L-Glutamate + NADP+ <=> L-Glutamine + 2-Oxoglutarate + NADPH + H+ (R00114, EC 1.4.1.13). Catalysed by glutamate synthase (NADPH) large chain: gltB; glutamate synthase (NADPH) small chain: gltD.
* CO2 => HCO3-. HCO3- + H+ <=> CO2 + H2O (R10092, EC 4.2.1.1). Catalysed by carbonic anhydrase: ECA3327; carbonic anhydrase: cah (ECA0257).
* Hydroxylamine => Ammonia. Ammonia + NAD+ + H2O <=> Hydroxylamine + NADH + H+ (R00143, EC 1.7.99.1). Catalysed by hydroxylamine reductase: hcp (ECA2662).

## Other genes on the map
* narK (ECA2030): nitrite extrusion protein [K02575]
* nasF (ECA2994): nitrate-binding proteint [K15576]
* nasE (ECA2993): nitrate transporter permease component [K15577]
* nasD (ECA2992): nitrate transport protein [K15578; EC 7.3.2.4]

## Modules complete in this genome
* Assimilatory nitrate reduction, nitrate => ammonia (M00531)
* Dissimilatory nitrate reduction, nitrate => ammonia (M00530)
* Nitrogen fixation, nitrogen => ammonia (M00175)
